One subsystem of Generated by homology with MetaCyc database (JunGeng/Microbiota-D3), a genome-scale metabolic model of Pseudocoprococcus catus: 4 reactions and 2 genes.

- pppGpp + H2O → GTP + diphosphate + H+ in the system. guanosine 3'-diphosphate 5'-triphosphate 3'-diphosphatase (EC 3.1.7.2), encoded by WP_117528177.1. PMID 365225.
- ATP + GDP → AMP + ppGpp in the system. GDP diphosphokinase;GDP pyrophosphokinase (EC 2.7.6.5), encoded by WP_117528177.1.
- ppGpp + H2O → GDP + diphosphate + H+ in the system. guanosine-3',5'-bis(diphosphate) 3'-diphosphatase (EC 3.1.7.2), encoded by WP_117528177.1.
- ATP + GDP → ADP + GTP in the system. GDP kinase (EC 2.7.4.6), encoded by WP_015513742.1.

Subsystem: ppGpp biosynthesis